1737424.0 (lanl/friendlyNets): Fructose and mannose metabolism
Organism: Blautia massiliensis (ex Durand et al. 2017)
6 reactions and 8 genes.
The model file names no subsystems; reactions are grouped by the subsystem or pathway that their identifiers have in BiGG, VMH, KEGG or MetaCyc, so a group may be only a fragment of its pathway.

- L-Sorbose + Protein N-pros-phosphohistidine <-> L-Sorbose 1P + Protein histidine in the cytosol. Protein-N(pai)-phosphohistidine:sugar N(pai)-phosphotransferase (EC 2.7.1.69), encoded by UEA28896.1.
- ATP + D-fructose-1-phosphate -> ADP + H+ + D-fructose-1,6-bisphosphate in the cytosol. ATP:D-fructose-1-phosphate 6-phosphotransferase (EC 2.7.1.56), encoded by UEA29842.1 or UEA29503.1.
- L-Rhamnulose + ATP -> L-Rhamnulose 1-phosphate + ADP + H+ in the cytosol. ATP:L-rhamnulose 1-phosphotransferase (EC 2.7.1.5), encoded by UEA29512.1.
- L-Rhamnulose 1-phosphate <-> L-Lactaldehyde + Glycerone-phosphate in the cytosol. L-Rhamnulose-1-phosphate lactaldehyde-lyase (EC 4.1.2.19), encoded by UEA30138.1.
- D-fructose-1-phosphate <-> D-Glyceraldehyde + Glycerone-phosphate in the cytosol. D-Fructose 1-phosphate D-glyceraldehyde-3-phosphate-lyase (EC 4.1.2.13), encoded by UEA29650.1 or UEA27810.1.
- L-Fucose <-> L-Fuculose in the cytosol. L-fucose aldose-ketose-isomerase (EC 5.3.1.25, 5.3.1.3), encoded by UEA28073.1.